One subsystem of P1_B3 (Mvgnu/glyclact), a genome-scale metabolic model of an organism or community that the file does not name: 24 reactions and 23 genes.
The model file names no subsystems; reactions are grouped by the subsystem or pathway that their identifiers have in BiGG, VMH, KEGG or MetaCyc, so a group may be only a fragment of its pathway.

1. L 3 aminoisobutyrate transaminase
   L-Alanine + (S)-Methylmalonate semialdehyde <=> L-3-Amino-isobutanoate + Pyruvate  (cytosol)

2. 2-aceto-2-hydroxybutanoate synthase, EC 2.2.1.6
   2-Oxobutanoate + H+ + Pyruvate => (S)-2-Aceto-2-hydroxybutanoate + CO2  (cytosol)
   Genes: BBFJKGGH_00164 or (BBFJKGGH_04055 and BBFJKGGH_04056)

3. Ketol-acid reductoisomerase (2-Acetolactate), EC 1.1.1.86
   (S)-2-Aceto-2-hydroxybutanoate + H+ + NADPH <=> (R)-2,3-Dihydroxy-3-methylpentanoate + NADP+  (cytosol)
   Genes: BBFJKGGH_04054

4. Dihydroxy-acid dehydratase (2,3-dihydroxy-3-methylpentanoate), EC 4.2.1.9
   (R)-2,3-Dihydroxy-3-methylpentanoate => (S)-3-Methyl-2-oxopentanoate + H2O  (cytosol)
   Genes: BBFJKGGH_01868

5. Isoleucine transaminase, EC 2.6.1.42
   2-Oxoglutarate + L-Isoleucine <=> (S)-3-Methyl-2-oxopentanoate + L-Glutamate  (cytosol)
   Genes: BBFJKGGH_01875

6. Leucine transaminase, EC 2.6.1.42, 2.6.1.6, 2.6.1.67
   2-Oxoglutarate + L-Leucine <=> 4-Methyl-2-oxopentanoate + L-Glutamate  (cytosol)
   Genes: BBFJKGGH_01875

7. L leucine dehydrogenase, EC 1.4.1.9
   H2O + L-Leucine + NAD+ <=> 4-Methyl-2-oxopentanoate + H+ + NADH + Ammonium  (cytosol)
   Genes: BBFJKGGH_03795

8. Valine transaminase, EC 2.6.1.42, 2.6.1.6
   2-Oxoglutarate + L-Valine <=> 3-Methyl-2-oxobutanoate + L-Glutamate  (cytosol)
   Genes: BBFJKGGH_01875 or BBFJKGGH_03642

9. 2-isopropylmalate synthase, EC 2.3.3.13
   3-Methyl-2-oxobutanoate + Acetyl-CoA + H2O => 3-Carboxy-3-hydroxy-4-methylpentanoate + CoA + H+  (cytosol)
   Genes: BBFJKGGH_04053 or BBFJKGGH_05097

10. 2-isopropylmalate hydratase, EC 4.2.1.33
   2-Isopropylmaleate + H2O <=> 3-Carboxy-3-hydroxy-4-methylpentanoate  (cytosol)
   Genes: BBFJKGGH_04050 and BBFJKGGH_04051

11. Valine dehydrogenase, EC 1.4.1.23, 1.4.1.9
   H2O + NAD+ + L-Valine <=> 3-Methyl-2-oxobutanoate + H+ + NADH + Ammonium  (cytosol)
   Genes: BBFJKGGH_03795

12. Valine-pyruvate aminotransferase, EC 2.6.1.66
   3-Methyl-2-oxobutanoate + L-Alanine <=> Pyruvate + L-Valine  (cytosol)
   Genes: BBFJKGGH_01727 or BBFJKGGH_02709

13. Acetolactate synthase, EC 2.2.1.6
   H+ + 2 Pyruvate => (S)-2-Acetolactate + CO2  (cytosol)
   Genes: BBFJKGGH_00164 or (BBFJKGGH_04055 and BBFJKGGH_04056)

14. Ketol-acid reductoisomerase (2,3-dihydroxy-3-methylbutanoate), EC 1.1.1.383, 1.1.1.86
   (R)-2,3-Dihydroxy-3-methylbutanoate + NADP+ <=> (S)-2-Acetolactate + H+ + NADPH  (cytosol)
   Genes: BBFJKGGH_04054

15. 3-hydroxyisobutyryl-CoA hydrolase, EC 3.1.2.4
   (S)-3-Hydroxyisobutyryl-CoA + H2O => 3-Hydroxy-2-methylpropanoate + CoA + H+  (cytosol)

16. Acyl CoA dehydrogenase  isobutyryl CoA, EC 1.3.99.2
   2 Isobutyryl-CoA + O2 => 2 2-Methylprop-2-enoyl-CoA + 2 H2O  (cytosol)
   Genes: BBFJKGGH_02331 or BBFJKGGH_03893 or BBFJKGGH_04558

17. Dihydroxy-acid dehydratase (2,3-dihydroxy-3-methylbutanoate), EC 4.2.1.9
   (R)-2,3-Dihydroxy-3-methylbutanoate => 3-Methyl-2-oxobutanoate + H2O  (cytosol)
   Genes: BBFJKGGH_01868

18. IBHH
   2 methylbutyraldehyde + NADH <=> H+ + Isobutanol + NAD+  (cytosol)
   Genes: BBFJKGGH_02153

19. 3-isopropylmalate dehydrogenase, EC 1.1.1.85
   3-Carboxy-2-hydroxy-4-methylpentanoate + NAD+ => 3-Carboxy-4-methyl-2-oxopentanoate + H+ + NADH  (cytosol)
   Genes: BBFJKGGH_04052

20. 2-Oxo-4-methyl-3-carboxypentanoate decarboxylation, EC 1.1.1.85
   3-Carboxy-4-methyl-2-oxopentanoate + H+ => 4-Methyl-2-oxopentanoate + CO2  (cytosol)
   Genes: none (spontaneous)

21. 3-isopropylmalate dehydratase, EC 4.2.1.33
   3-Carboxy-2-hydroxy-4-methylpentanoate <=> 2-Isopropylmaleate + H2O  (cytosol)
   Genes: BBFJKGGH_04050 and BBFJKGGH_04051

22. MB2CFO
   FAD + 2-methylbutanoyl-CoA => Trans-2-Methylbut-2-enoyl-CoA + FADH2 + 4 H+  (cytosol)
   Genes: BBFJKGGH_00249

23. Methylmalonate semialdehyde dehydrogenase, EC 1.2.1.27
   2-Methyl-3-oxopropanoate + CoA + NAD+ => CO2 + NADH + Propanoyl-CoA  (cytosol)
   Genes: BBFJKGGH_01188 or BBFJKGGH_04836

24. L-threonine deaminase, EC 4.3.1.19
   L-Threonine => 2-Oxobutanoate + Ammonium  (cytosol)
   Genes: BBFJKGGH_03401

Subsystem: Valine, leucine, and isoleucine metabolism